Pathway: Tyrosine metabolism - Acinetobacter baumannii AB030
KEGG pathway abau00350
Organism: Acinetobacter baumannii AB030 (Prokaryotes > Bacteria > other Gammaproteobacteria > Acinetobacter)
Projected from a reference pathway through KEGG orthologs, so not all of it need apply to this organism.
Class: Metabolism > Amino acid metabolism

[Homoprotocatechuate degradation, homoprotocatechuate => 2-oxohept-3-enedioate (module M00533, complete in this genome)]
1. 3,4-Dihydroxyphenylacetate <=> 2-Hydroxy-5-carboxymethylmuconate semialdehyde. 3,4-Dihydroxyphenylacetate + Oxygen <=> 2-Hydroxy-5-carboxymethylmuconate semialdehyde (R03303, EC 1.13.11.15). Catalysed by 3,4-dihydroxyphenylacetate 2,3-dioxygenase: IX87_20475.
2. 2-Hydroxy-5-carboxymethylmuconate semialdehyde <=> 5-Carboxymethyl-2-hydroxymuconate. 2-Hydroxy-5-carboxymethylmuconate semialdehyde + NAD+ + H2O <=> 5-Carboxymethyl-2-hydroxymuconate + NADH + H+ (R04418, EC 1.2.1.60). Catalysed by 5-carboxymethyl-2-hydroxymuconic-semialdehyde dehydrogenase: IX87_20480.
3. 5-Carboxymethyl-2-hydroxymuconate <=> 5-Carboxy-2-oxohept-3-enedioate (R04379, EC 5.3.3.10). Catalysed by 5-carboxymethyl-2-hydroxymuconate isomerase: IX87_06465, IX87_20470.
4. 5-Carboxy-2-oxohept-3-enedioate => 2-Hydroxyhepta-2,4-dienedioate. 5-Carboxy-2-oxohept-3-enedioate <=> 2-Hydroxyhepta-2,4-dienedioate + CO2 (R04380, EC 4.1.1.68). Catalysed by 5-oxopent-3-ene-1,2,5-tricarboxylate decarboxylase / 2-hydroxyhepta-2,4-diene-1,7-dioate isomerase: IX87_20485, IX87_20490.
5. 2-Hydroxyhepta-2,4-dienedioate <=> 2-Oxohept-3-enedioate. 2-Oxohept-3-enedioate <=> 2-Hydroxyhepta-2,4-dienedioate (R04134, EC 5.3.3.-). Catalysed by 5-oxopent-3-ene-1,2,5-tricarboxylate decarboxylase / 2-hydroxyhepta-2,4-diene-1,7-dioate isomerase: IX87_20485, IX87_20490.

[Tyrosine degradation, tyrosine => homogentisate (module M00044, partly present)]
1. L-Tyrosine <=> 3-(4-Hydroxyphenyl)pyruvate. L-Tyrosine + 2-Oxoglutarate <=> 3-(4-Hydroxyphenyl)pyruvate + L-Glutamate (R00734, EC 2.6.1.1, 2.6.1.57, 2.6.1.9). Catalysed by aspartate aminotransferase: IX87_09215; histidinol-phosphate aminotransferase: IX87_17675; aromatic-amino-acid transaminase: IX87_14970.
2. 3-(4-Hydroxyphenyl)pyruvate => Homogentisate. 3-(4-Hydroxyphenyl)pyruvate + Oxygen <=> Homogentisate + CO2 (R02521, EC 1.13.11.27). Catalysed by 4-hydroxyphenylpyruvate dioxygenase: IX87_14120.
3. Homogentisate => 4-Maleylacetoacetate. Reaction R02519. No gene is listed for this step.
4. 4-Maleylacetoacetate <=> 4-Fumarylacetoacetate (R03181, EC 5.2.1.2). Catalysed by maleylacetoacetate isomerase: IX87_14105.
5. 4-Fumarylacetoacetate => Acetoacetate + Fumarate. Acetoacetate + Fumarate <=> 4-Fumarylacetoacetate + H2O (R01364, EC 3.7.1.2). Catalysed by fumarylacetoacetase: IX87_14100.

[Further reactions]
* 4-Hydroxyphenylacetate => 3,4-Dihydroxyphenylacetate. 4-Hydroxyphenylacetate + Oxygen + NADH + H+ <=> 3,4-Dihydroxyphenylacetate + NAD+ + H2O (R02698, EC 1.14.14.9). Catalysed by 4-hydroxyphenylacetate 3-hydroxylase, reductase component: IX87_20435, IX87_20745; 4-hydroxyphenylacetate 3-monooxygenase: IX87_20440.
* 2-Hydroxyhepta-2,4-dienedioate => 2,4-Dihydroxyhept-2-enedioate. 2-Hydroxyhepta-2,4-dienedioate + H2O <=> 2,4-Dihydroxyhept-2-enedioate (R06897, EC 4.2.1.-). Catalysed by 2-oxo-hept-3-ene-1,7-dioate hydratase: IX87_20465.
* 2,4-Dihydroxyhept-2-enedioate => Succinate semialdehyde. Succinate semialdehyde + Pyruvate <=> 2,4-Dihydroxyhept-2-enedioate (R01647, EC 4.1.2.52). Catalysed by 4-hydroxy-2-oxoheptanedioate aldolase: IX87_20460.
* Succinate semialdehyde => Succinate. Succinate semialdehyde + NAD+ + H2O <=> Succinate + NADH + H+ (R00713, EC 1.2.1.16). Catalysed by succinate-semialdehyde dehydrogenase / glutarate-semialdehyde dehydrogenase: gabD (IX87_01890), gabD (IX87_03625), gabD (IX87_13405), gabD (IX87_20455).
* Succinate semialdehyde => Succinate. Succinate semialdehyde + NADP+ + H2O <=> Succinate + NADPH + H+ (R00714, EC 1.2.1.16, 1.2.1.79). Catalysed by succinate-semialdehyde dehydrogenase / glutarate-semialdehyde dehydrogenase: gabD.
* 2-Oxohept-3-enedioate => 2,4-Dihydroxyhept-2-enedioate. 2-Oxohept-3-enedioate + H2O <=> 2,4-Dihydroxyhept-2-enedioate (R04132, EC 4.2.1.-). Catalysed by 2-oxo-hept-3-ene-1,7-dioate hydratase: IX87_20465.
* 3,4-Dihydroxyphenylethyleneglycol <=> 3,4-Dihydroxymandelaldehyde. 3,4-Dihydroxyphenylethyleneglycol + NAD+ <=> 3,4-Dihydroxymandelaldehyde + NADH + H+ (R04880, EC 1.1.1.1). Catalysed by alcohol dehydrogenase: IX87_06215, IX87_10175; S-(hydroxymethyl)glutathione dehydrogenase / alcohol dehydrogenase: IX87_19820; alcohol dehydrogenase: IX87_06475.

[Modules complete in this genome]
* Homoprotocatechuate degradation, homoprotocatechuate => 2-oxohept-3-enedioate (M00533)
